Fatty acid metabolism - Clavibacter michiganensis subsp. insidiosus
KEGG pathway cmh01212
Organism: Clavibacter michiganensis subsp. insidiosus (Prokaryotes > Bacteria > Actinomycetota > Clavibacter)
Derived from the reference map by orthology, which does not show that the pathway is active here.
Class: Pathway map

beta-Oxidation (module M00087, partly present)
1. Palmitoyl-CoA => trans-Hexadec-2-enoyl-CoA. Palmitoyl-CoA + FAD <=> trans-Hexadec-2-enoyl-CoA + FADH2 (R01279, EC 1.3.3.6). Catalysed by acyl-CoA oxidase: VO01_12310.
2. trans-Hexadec-2-enoyl-CoA <=> (S)-3-Hydroxyhexadecanoyl-CoA. Reaction R04738. No gene is listed for this step.
3. (S)-3-Hydroxyhexadecanoyl-CoA <=> 3-Oxopalmitoyl-CoA. (S)-3-Hydroxyhexadecanoyl-CoA + NAD+ <=> 3-Oxopalmitoyl-CoA + NADH + H+ (R04737, EC 1.1.1.35). Catalysed by 3-hydroxyacyl-CoA dehydrogenase: VO01_00845.
4. 3-Oxopalmitoyl-CoA <=> Tetradecanoyl-CoA + Acetyl-CoA. Tetradecanoyl-CoA + Acetyl-CoA <=> CoA + 3-Oxopalmitoyl-CoA (R03991, EC 2.3.1.16). Catalysed by acetyl-CoA acyltransferase: VO01_07455.
5. Tetradecanoyl-CoA => trans-Tetradec-2-enoyl-CoA. Tetradecanoyl-CoA + FAD <=> trans-Tetradec-2-enoyl-CoA + FADH2 (R03990, EC 1.3.3.6). Catalysed by acyl-CoA oxidase: VO01_12310.
6. trans-Tetradec-2-enoyl-CoA <=> (S)-3-Hydroxytetradecanoyl-CoA. Reaction R04740. No gene is listed for this step.
7. (S)-3-Hydroxytetradecanoyl-CoA <=> 3-Oxotetradecanoyl-CoA. (S)-3-Hydroxytetradecanoyl-CoA + NAD+ <=> 3-Oxotetradecanoyl-CoA + NADH (R04739, EC 1.1.1.35). Catalysed by 3-hydroxyacyl-CoA dehydrogenase: VO01_00845.
8. 3-Oxotetradecanoyl-CoA <=> Lauroyl-CoA + Acetyl-CoA. Lauroyl-CoA + Acetyl-CoA <=> CoA + 3-Oxotetradecanoyl-CoA (R03858, EC 2.3.1.16). Catalysed by acetyl-CoA acyltransferase: VO01_07455.
9. Lauroyl-CoA => 2-trans-Dodecenoyl-CoA. Lauroyl-CoA + FAD <=> 2-trans-Dodecenoyl-CoA + FADH2 (R03857, EC 1.3.3.6). Catalysed by acyl-CoA oxidase: VO01_12310.
10. 2-trans-Dodecenoyl-CoA <=> (S)-3-Hydroxydodecanoyl-CoA. Reaction R04170. No gene is listed for this step.
11. (S)-3-Hydroxydodecanoyl-CoA <=> 3-Oxododecanoyl-CoA. (S)-3-Hydroxydodecanoyl-CoA + NAD+ <=> 3-Oxododecanoyl-CoA + NADH + H+ (R04741, EC 1.1.1.35). Catalysed by 3-hydroxyacyl-CoA dehydrogenase: VO01_00845.
12. 3-Oxododecanoyl-CoA <=> Decanoyl-CoA + Acetyl-CoA. Decanoyl-CoA + Acetyl-CoA <=> CoA + 3-Oxododecanoyl-CoA (R04742, EC 2.3.1.16). Catalysed by acetyl-CoA acyltransferase: VO01_07455.
13. Decanoyl-CoA => trans-Dec-2-enoyl-CoA. Decanoyl-CoA + FAD <=> trans-Dec-2-enoyl-CoA + FADH2 (R04754, EC 1.3.3.6). Catalysed by acyl-CoA oxidase: VO01_12310.
14. trans-Dec-2-enoyl-CoA <=> (S)-Hydroxydecanoyl-CoA. Reaction R04744. No gene is listed for this step.
15. (S)-Hydroxydecanoyl-CoA <=> 3-Oxodecanoyl-CoA. (S)-Hydroxydecanoyl-CoA + NAD+ <=> 3-Oxodecanoyl-CoA + NADH + H+ (R04743, EC 1.1.1.35). Catalysed by 3-hydroxyacyl-CoA dehydrogenase: VO01_00845.
16. 3-Oxodecanoyl-CoA <=> Octanoyl-CoA + Acetyl-CoA. Octanoyl-CoA + Acetyl-CoA <=> CoA + 3-Oxodecanoyl-CoA (R03778, EC 2.3.1.16). Catalysed by acetyl-CoA acyltransferase: VO01_07455.
17. Octanoyl-CoA => trans-Oct-2-enoyl-CoA. Octanoyl-CoA + FAD <=> trans-Oct-2-enoyl-CoA + FADH2 (R03777, EC 1.3.3.6). Catalysed by acyl-CoA oxidase: VO01_12310.
18. trans-Oct-2-enoyl-CoA <=> (S)-3-Hydroxyoctanoyl-CoA. Reaction R04746. No gene is listed for this step.
19. (S)-3-Hydroxyoctanoyl-CoA <=> 3-Oxooctanoyl-CoA. (S)-3-Hydroxyoctanoyl-CoA + NAD+ <=> 3-Oxooctanoyl-CoA + NADH + H+ (R04745, EC 1.1.1.35). Catalysed by 3-hydroxyacyl-CoA dehydrogenase: VO01_00845.
20. 3-Oxooctanoyl-CoA <=> Hexanoyl-CoA + Acetyl-CoA. Hexanoyl-CoA + Acetyl-CoA <=> CoA + 3-Oxooctanoyl-CoA (R04747, EC 2.3.1.16). Catalysed by acetyl-CoA acyltransferase: VO01_07455.
21. Hexanoyl-CoA => trans-Hex-2-enoyl-CoA. Hexanoyl-CoA + FAD <=> trans-Hex-2-enoyl-CoA + FADH2 (R04751, EC 1.3.3.6). Catalysed by acyl-CoA oxidase: VO01_12310.
22. trans-Hex-2-enoyl-CoA <=> (S)-Hydroxyhexanoyl-CoA. Reaction R04749. No gene is listed for this step.
23. (S)-Hydroxyhexanoyl-CoA <=> 3-Oxohexanoyl-CoA. (S)-Hydroxyhexanoyl-CoA + NAD+ <=> 3-Oxohexanoyl-CoA + NADH + H+ (R04748, EC 1.1.1.35). Catalysed by 3-hydroxyacyl-CoA dehydrogenase: VO01_00845.
24. 3-Oxohexanoyl-CoA <=> Butanoyl-CoA + Acetyl-CoA. Acetyl-CoA + Butanoyl-CoA <=> CoA + 3-Oxohexanoyl-CoA (R01177, EC 2.3.1.16). Catalysed by acetyl-CoA acyltransferase: VO01_07455.
25. Butanoyl-CoA <=> Crotonoyl-CoA. Butanoyl-CoA + FAD <=> FADH2 + Crotonoyl-CoA (R01175, EC 1.3.3.6). Catalysed by acyl-CoA oxidase: VO01_12310.
26. Crotonoyl-CoA <=> (S)-3-Hydroxybutanoyl-CoA. Reaction R03026. No gene is listed for this step.
27. (S)-3-Hydroxybutanoyl-CoA <=> Acetoacetyl-CoA. (S)-3-Hydroxybutanoyl-CoA + NAD+ <=> Acetoacetyl-CoA + NADH + H+ (R01975, EC 1.1.1.35). Catalysed by 3-hydroxyacyl-CoA dehydrogenase: VO01_00845.
28. Acetoacetyl-CoA <=> Acetyl-CoA. 2 Acetyl-CoA <=> CoA + Acetoacetyl-CoA (R00238, EC 2.3.1.16). Catalysed by acetyl-CoA acyltransferase: VO01_07455.

Fatty acid biosynthesis, initiation (module M00082, partly present)
1. Acetyl-CoA => Malonyl-CoA. ATP + Acetyl-CoA + HCO3- <=> ADP + Orthophosphate + Malonyl-CoA (R00742, EC 6.4.1.2). Catalysed by acetyl-CoA/propionyl-CoA/long-chain acyl-CoA carboxylase, biotin carboxylase, biotin carboxyl carrier protein: VO01_03820.
2. Malonyl-CoA => Malonyl-[acyl-carrier protein]. Malonyl-CoA + Acyl-carrier protein <=> CoA + Malonyl-[acyl-carrier protein] (R01626, EC 2.3.1.39). Catalysed by [acyl-carrier-protein] S-malonyltransferase: VO01_07235.
3. From the substrate of step 1: Acetyl-CoA => Acetyl-[acyl-carrier protein]. Reaction R01624. No gene is listed for this step.
4. Acetyl-[acyl-carrier protein] + Malonyl-[acyl-carrier protein] => Acetoacetyl-[acp]. Acetyl-[acyl-carrier protein] + Malonyl-[acyl-carrier protein] <=> Acetoacetyl-[acp] + CO2 + Acyl-carrier protein (R04355, EC 2.3.1.179). Catalysed by 3-oxoacyl-[acyl-carrier-protein] synthase II: VO01_07220.
- Alternative to steps 3-4: Acetyl-CoA + Malonyl-[acyl-carrier protein] => Acetoacetyl-[acp]. Acetyl-CoA + Malonyl-[acyl-carrier protein] <=> Acetoacetyl-[acp] + CoA + CO2 (R10707, EC 2.3.1.180). Catalysed by 3-oxoacyl-[acyl-carrier-protein] synthase III: VO01_07230.

Further reactions
- Acetoacetyl-[acp] => (3R)-3-Hydroxybutanoyl-[acyl-carrier protein]. (3R)-3-Hydroxybutanoyl-[acyl-carrier protein] + NADP+ <=> Acetoacetyl-[acp] + NADPH + H+ (R04533, EC 1.1.1.100). Catalysed by 3-oxoacyl-[acyl-carrier protein] reductase: VO01_02020, VO01_04640, VO01_08220.
- Butyryl-[acp] + Malonyl-[acyl-carrier protein] => 3-Oxohexanoyl-[acp]. Butyryl-[acp] + Malonyl-[acyl-carrier protein] <=> 3-Oxohexanoyl-[acp] + CO2 + Acyl-carrier protein (R04952, EC 2.3.1.179). Catalysed by 3-oxoacyl-[acyl-carrier-protein] synthase II: VO01_07220.
- 3-Oxohexanoyl-[acp] => (3R)-3-Hydroxyhexanoyl-[acyl-carrier protein]. (3R)-3-Hydroxyhexanoyl-[acyl-carrier protein] + NADP+ <=> 3-Oxohexanoyl-[acp] + NADPH + H+ (R04953, EC 1.1.1.100). Catalysed by 3-oxoacyl-[acyl-carrier protein] reductase: VO01_02020, VO01_04640, VO01_08220.
- Hexanoyl-[acp] + Malonyl-[acyl-carrier protein] => 3-Oxooctanoyl-[acp]. Hexanoyl-[acp] + Malonyl-[acyl-carrier protein] <=> 3-Oxooctanoyl-[acp] + CO2 + Acyl-carrier protein (R04957, EC 2.3.1.179). Catalysed by 3-oxoacyl-[acyl-carrier-protein] synthase II: VO01_07220.
- 3-Oxooctanoyl-[acp] => (3R)-3-Hydroxyoctanoyl-[acyl-carrier protein]. (3R)-3-Hydroxyoctanoyl-[acyl-carrier protein] + NADP+ <=> 3-Oxooctanoyl-[acp] + NADPH + H+ (R04536, EC 1.1.1.100). Catalysed by 3-oxoacyl-[acyl-carrier protein] reductase: VO01_02020, VO01_04640, VO01_08220.
- Octanoyl-[acp] + Malonyl-[acyl-carrier protein] => 3-Oxodecanoyl-[acp]. Octanoyl-[acp] + Malonyl-[acyl-carrier protein] <=> 3-Oxodecanoyl-[acp] + CO2 + Acyl-carrier protein (R04960, EC 2.3.1.179). Catalysed by 3-oxoacyl-[acyl-carrier-protein] synthase II: VO01_07220.
- 3-Oxodecanoyl-[acp] => (3R)-3-Hydroxydecanoyl-[acyl-carrier protein]. (3R)-3-Hydroxydecanoyl-[acyl-carrier protein] + NADP+ <=> 3-Oxodecanoyl-[acp] + NADPH (R04534, EC 1.1.1.100). Catalysed by 3-oxoacyl-[acyl-carrier protein] reductase: VO01_02020, VO01_04640, VO01_08220.
- Decanoyl-[acp] + Malonyl-[acyl-carrier protein] => 3-Oxododecanoyl-[acp]. Decanoyl-[acp] + Malonyl-[acyl-carrier protein] <=> 3-Oxododecanoyl-[acp] + CO2 + Acyl-carrier protein (R04963, EC 2.3.1.179). Catalysed by 3-oxoacyl-[acyl-carrier-protein] synthase II: VO01_07220.
- 3-Oxododecanoyl-[acp] => (3R)-3-Hydroxydodecanoyl-[acyl-carrier protein]. (3R)-3-Hydroxydodecanoyl-[acyl-carrier protein] + NADP+ <=> 3-Oxododecanoyl-[acp] + NADPH + H+ (R04964, EC 1.1.1.100). Catalysed by 3-oxoacyl-[acyl-carrier protein] reductase: VO01_02020, VO01_04640, VO01_08220.
- Dodecanoyl-[acyl-carrier protein] + Malonyl-[acyl-carrier protein] => 3-Oxotetradecanoyl-[acp]. Dodecanoyl-[acyl-carrier protein] + Malonyl-[acyl-carrier protein] <=> 3-Oxotetradecanoyl-[acp] + CO2 + Acyl-carrier protein (R04726, EC 2.3.1.179). Catalysed by 3-oxoacyl-[acyl-carrier-protein] synthase II: VO01_07220.
- 3-Oxotetradecanoyl-[acp] => (3R)-3-Hydroxytetradecanoyl-[acyl-carrier protein]. (3R)-3-Hydroxytetradecanoyl-[acyl-carrier protein] + NADP+ <=> 3-Oxotetradecanoyl-[acp] + NADPH + H+ (R04566, EC 1.1.1.100). Catalysed by 3-oxoacyl-[acyl-carrier protein] reductase: VO01_02020, VO01_04640, VO01_08220.
- Tetradecanoyl-[acp] + Malonyl-[acyl-carrier protein] => 3-Oxohexadecanoyl-[acp]. Tetradecanoyl-[acp] + Malonyl-[acyl-carrier protein] <=> 3-Oxohexadecanoyl-[acp] + CO2 + Acyl-carrier protein (R04968, EC 2.3.1.179). Catalysed by 3-oxoacyl-[acyl-carrier-protein] synthase II: VO01_07220.
- 3-Oxohexadecanoyl-[acp] => (3R)-3-Hydroxypalmitoyl-[acyl-carrier protein]. (3R)-3-Hydroxypalmitoyl-[acyl-carrier protein] + NADP+ <=> 3-Oxohexadecanoyl-[acp] + NADPH + H+ (R04543, EC 1.1.1.100). Catalysed by 3-oxoacyl-[acyl-carrier protein] reductase: VO01_02020, VO01_04640, VO01_08220.
- (6Z,9Z,12Z,15Z,18Z,21Z)-Tetracosahexaenoyl-CoA => (2E,6Z,9Z,12Z,15Z,18Z,21Z)-Tetracosaheptaenoyl-CoA. (6Z,9Z,12Z,15Z,18Z,21Z)-Tetracosahexaenoyl-CoA + Oxygen <=> (2E,6Z,9Z,12Z,15Z,18Z,21Z)-Tetracosaheptaenoyl-CoA + Hydrogen peroxide (R07934, EC 1.3.3.6). Catalysed by acyl-CoA oxidase: VO01_12310.
- (6Z,9Z,12Z,15Z,18Z)-Tetracosapentaenoyl-CoA => (2E,6Z,9Z,12Z,15Z,18Z)-Tetracosahexaenoyl-CoA. (6Z,9Z,12Z,15Z,18Z)-Tetracosapentaenoyl-CoA + Oxygen <=> (2E,6Z,9Z,12Z,15Z,18Z)-Tetracosahexaenoyl-CoA + Hydrogen peroxide (R07950, EC 1.3.3.6). Catalysed by acyl-CoA oxidase: VO01_12310.
- Hexadecanoic acid => Palmitoyl-CoA. ATP + Hexadecanoic acid + CoA <=> AMP + Palmitoyl-CoA + Diphosphate (R01280, EC 6.2.1.3). Catalysed by long-chain-fatty-acid---CoA ligase: VO01_06170, VO01_06190, VO01_08665, VO01_11245.
- Hexadecanoyl-[acp] => 3-Oxostearoyl-[acp]. Hexadecanoyl-[acp] + Malonyl-[acyl-carrier protein] <=> 3-Oxostearoyl-[acp] + Acyl-carrier protein + CO2 (R07762, EC 2.3.1.179). Catalysed by 3-oxoacyl-[acyl-carrier-protein] synthase II: VO01_07220.
- 3-Oxostearoyl-[acp] => (3R)-3-Hydroxyoctadecanoyl-[acyl-carrier protein]. 3-Oxostearoyl-[acp] + NADPH + H+ <=> (3R)-3-Hydroxyoctadecanoyl-[acyl-carrier protein] + NADP+ (R07763, EC 1.1.1.100). Catalysed by 3-oxoacyl-[acyl-carrier protein] reductase: VO01_02020, VO01_04640, VO01_08220.

Modules complete in this genome
- beta-Oxidation, acyl-CoA synthesis (M00086)
